iCHO_K1_used (KontoravdiLab/Bilevel-strain-design): FOLATE METABOLISM
Organism: an organism or community that the file does not name
58 reactions and 10 genes.

reaction | equation | compartment | EC | gene rule | PMID
FTHFCL: 5-formethyltetrahydrofolate cyclo-ligase | ATP(4-) + 5-formyltetrahydrofolate(2-) → ADP(3-) + hydrogenphosphate + 5,10-Methenyltetrahydrofolate | cytosol | 6.3.3.2 | 100758328 | -
MTHFC: methenyltetrahydrofolate cyclohydrolase | H2O + 5,10-Methenyltetrahydrofolate ⇌ proton + 10-Formyltetrahydrofolate | cytosol | 1.5.1.15, 3.5.4.9 | 100763862 | -
FPGS7: folylpolyglutamate synthetase (10fthf) | 4 ATP(4-) + 4 L-glutamate(1-) + 10-Formyltetrahydrofolate → 4 proton + 4 ADP(3-) + 4 hydrogenphosphate + 10-formyltetrahydrofolate-[Glu](5) | cytosol | - | 100689022 | -
FPGS8: folylpolyglutamate synthetase (10fthf) | ATP(4-) + L-glutamate(1-) + 10-formyltetrahydrofolate-[Glu](5) → proton + ADP(3-) + hydrogenphosphate + 10-formyltetrahydrofolate-[Glu](6) | cytosol | - | 100689022 | -
FPGS9: folylpolyglutamate synthetase (10fthf) | ATP(4-) + L-glutamate(1-) + 10-formyltetrahydrofolate-[Glu](6) → proton + ADP(3-) + hydrogenphosphate + 10-formyltetrahydrofolate-[Glu](7) | cytosol | - | 100689022 | -
MTHFD2: methylenetetrahydrofolate dehydrogenase (NAD) | NAD(1-) + 5,10-Methylenetetrahydrofolate ⇌ NADH(2-) + 5,10-Methenyltetrahydrofolate | cytosol | 1.5.1.15 | - | -
MTHFD: methylenetetrahydrofolate dehydrogenase (NADP) | NADP(-3) + 5,10-Methylenetetrahydrofolate ⇌ NADPH(-4) + 5,10-Methenyltetrahydrofolate | cytosol | 1.5.1.5 | 100763862 | -
DHFR: dihydrofolate reductase | proton + NADPH(-4) + 7,8-Dihydrofolate ⇌ NADP(-3) + 5,6,7,8-Tetrahydrofolate | cytosol | 1.5.1.3 | 100689028 | -
FTHFL: Formate-tetrahydrofolate ligase | ATP(4-) + Formate + 5,6,7,8-Tetrahydrofolate → ADP(3-) + hydrogenphosphate + 10-Formyltetrahydrofolate | cytosol | - | 100763862 | -
FPGS: folylpolyglutamate synthetase | 4 ATP(4-) + 4 L-glutamate(1-) + 5,6,7,8-Tetrahydrofolate → 4 proton + 4 ADP(3-) + 4 hydrogenphosphate + pentaglutamyl folate (THF) | cytosol | - | 100689022 | -
FPGS2: folylpolyglutamate synthetase | ATP(4-) + L-glutamate(1-) + pentaglutamyl folate (THF) → proton + ADP(3-) + hydrogenphosphate + hexaglutamyl folate (THF) | cytosol | - | 100689022 | -
FPGS3: folylpolyglutamate synthetase | ATP(4-) + L-glutamate(1-) + hexaglutamyl folate (THF) → proton + ADP(3-) + hydrogenphosphate + heptaglutamyl folate (THF) | cytosol | - | 100689022 | -
r1382: folylpolyglutamyl synthetase EC:6.3.2.17 | 6 H2O + 6 ATP(4-) + 6 L-glutamate(1-) + 5,6,7,8-Tetrahydrofolate → 6 ADP(3-) + 6 hydrogenphosphate + THF-hexaglutamate | cytosol | - | - | -
r1383: gamma-glutamyl hydrolase EC:3.4.19.9 | THF-hexaglutamate → 6 L-glutamate(1-) + 5,6,7,8-Tetrahydrofolate | cytosol | - | - | -
FPGS5: folylpolyglutamate synthetase (DHF) | ATP(4-) + L-glutamate(1-) + pentaglutamyl folate (DHF) → proton + ADP(3-) + hydrogenphosphate + hexaglutamyl folate (DHF) | cytosol | - | 100689022 | -
FPGS6: folylpolyglutamate synthetase (DHF) | ATP(4-) + L-glutamate(1-) + hexaglutamyl folate (DHF) → proton + ADP(3-) + hydrogenphosphate + heptaglutamyl folate (DHF) | cytosol | - | 100689022 | -
FPGS4: folylpolyglutamate synthetase (DHF) | 4 ATP(4-) + 4 L-glutamate(1-) + 7,8-Dihydrofolate → 4 proton + 4 ADP(3-) + 4 hydrogenphosphate + pentaglutamyl folate (DHF) | cytosol | - | 100689022 | -
FOLR2: folate reductase | NADPH(-4) + Folate → NADP(-3) + 7,8-Dihydrofolate | cytosol | 1.5.1.3 | 100689028 | -
r0224: 5,6,7,8-Tetrahydrofolate:NAD+ oxidoreductase One carbon pool by folate EC:1.5.1.3 | proton + NADH(2-) + 7,8-Dihydrofolate → NAD(1-) + 5,6,7,8-Tetrahydrofolate | cytosol | - | - | -
r0792: 5-methyltetrahydrofolate:NAD+ oxidoreductase One carbon pool by folate / Methane metabolism EC:1.5.1.20 | NAD(1-) + 5-Methyltetrahydrofolate ⇌ 2 proton + NADH(2-) + 5,10-Methylenetetrahydrofolate | cytosol | - | - | -
MTHFR3: 5,10-methylenetetrahydrofolatereductase (NADPH) | 2 proton + NADPH(-4) + 5,10-Methylenetetrahydrofolate → NADP(-3) + 5-Methyltetrahydrofolate | cytosol | 1.5.1.20 | 100774930 | -
r0512: Dihydrofolate:NAD+ oxidoreductase Folate biosynthesis EC:1.5.1.3 | NAD(1-) + 7,8-Dihydrofolate ⇌ NADH(2-) + Folate | cytosol | 1.5.1.3 | - | -
GGH_10FTHF7GLUe: Gamma-glutamyl hydrolase (10FTHF7GLU), extracellular | H2O + 10-formyltetrahydrofolate-[Glu](7) → L-glutamate(1-) + 10-formyltetrahydrofolate-[Glu](6) | extracellular space | - | 100751581 | -
GGH_10FTHF6GLUe: Gamma-glutamyl hydrolase (10FTHF6GLU), extracellular | H2O + 10-formyltetrahydrofolate-[Glu](6) → L-glutamate(1-) + 10-formyltetrahydrofolate-[Glu](5) | extracellular space | - | 100751581 | -
GGH_10FTHF5GLUe: Gamma-glutamyl hydrolase (10FTHF5GLU), extracellular | 4 H2O + 10-formyltetrahydrofolate-[Glu](5) → 4 L-glutamate(1-) + 10-Formyltetrahydrofolate | extracellular space | - | 100751581 | -
GGH_10FTHF7GLUl: Gamma-glutamyl hydrolase (10FTHF7GLU), lysosomal | H2O + 10-formyltetrahydrofolate-[Glu](7) → L-glutamate(1-) + 10-formyltetrahydrofolate-[Glu](6) | lysosome | - | 100751581 | -
GGH_10FTHF6GLUl: Gamma-glutamyl hydrolase (10FTHF6GLU), lysosomal | H2O + 10-formyltetrahydrofolate-[Glu](6) → 10-formyltetrahydrofolate-[Glu](5) + L-glutamate(1-) | lysosome | - | 100751581 | -
GGH_10FTHF5GLUl: Gamma-glutamyl hydrolase (10FTHF5GLU), lysosomal | 4 H2O + 10-formyltetrahydrofolate-[Glu](5) → 4 L-glutamate(1-) + 10-Formyltetrahydrofolate | lysosome | - | 100751581 | -
GGH_7DHFe: Gamma-glutamyl hydrolase (7DHF), extracellular | H2O + heptaglutamyl folate (DHF) → L-glutamate(1-) + hexaglutamyl folate (DHF) | extracellular space | - | 100751581 | -
GGH_6DHFe: Gamma-glutamyl hydrolase (6DHF), extracellular | H2O + hexaglutamyl folate (DHF) → L-glutamate(1-) + pentaglutamyl folate (DHF) | extracellular space | - | 100751581 | -
GGH_5DHFe: Gamma-glutamyl hydrolase (5DHF), extracellular | 4 H2O + pentaglutamyl folate (DHF) → 4 L-glutamate(1-) + 7,8-Dihydrofolate | extracellular space | - | 100751581 | -
GGH_7DHFl: Gamma-glutamyl hydrolase (7DHF), lysosomal | H2O + heptaglutamyl folate (DHF) → L-glutamate(1-) + hexaglutamyl folate (DHF) | lysosome | - | 100751581 | -
GGH_6DHFl: Gamma-glutamyl hydrolase (6DHF), lysosomal | H2O + hexaglutamyl folate (DHF) → L-glutamate(1-) + pentaglutamyl folate (DHF) | lysosome | - | 100751581 | -
GGH_5DHFl: Gamma-glutamyl hydrolase (5DHF), lysosomal | 4 H2O + pentaglutamyl folate (DHF) → 4 L-glutamate(1-) + 7,8-Dihydrofolate | lysosome | - | 100751581 | -
GGH_7THFe: Gamma-glutamyl hydrolase (7THF), extracellular | H2O + heptaglutamyl folate (THF) → L-glutamate(1-) + hexaglutamyl folate (THF) | extracellular space | - | 100751581 | -
GGH_6THFe: Gamma-glutamyl hydrolase (6THF), extracellular | H2O + hexaglutamyl folate (THF) → L-glutamate(1-) + pentaglutamyl folate (THF) | extracellular space | - | 100751581 | -
GGH_5THFe: Gamma-glutamyl hydrolase (5THF), extracellular | 4 H2O + pentaglutamyl folate (THF) → 4 L-glutamate(1-) + 5,6,7,8-Tetrahydrofolate | extracellular space | - | 100751581 | -
GGH_7THFl: Gamma-glutamyl hydrolase (7THF), lysosomal | H2O + heptaglutamyl folate (THF) → L-glutamate(1-) + hexaglutamyl folate (THF) | lysosome | - | 100751581 | -
GGH_6THFl: Gamma-glutamyl hydrolase (6THF), lysosomal | H2O + hexaglutamyl folate (THF) → L-glutamate(1-) + pentaglutamyl folate (THF) | lysosome | - | 100751581 | -
GGH_5THFl: Gamma-glutamyl hydrolase (5THF), lysosomal | 4 H2O + pentaglutamyl folate (THF) → 4 L-glutamate(1-) + 5,6,7,8-Tetrahydrofolate | lysosome | - | 100751581 | -
MTHFD2m: methylenetetrahydrofolate dehydrogenase (NAD), mitochondrial | NAD(1-) + 5,10-Methylenetetrahydrofolate ⇌ NADH(2-) + 5,10-Methenyltetrahydrofolate | mitochondrion | 1.5.1.15 | 100770086 | -
MTHFCm: methenyltetrahydrifikate cyclohydrolase, mitochondrial | H2O + 5,10-Methenyltetrahydrofolate ⇌ proton + 10-Formyltetrahydrofolate | mitochondrion | 1.5.1.15, 3.5.4.9 | (100770086) or (100767336) or (100760811) | -
FPGS7m: folylpolyglutamate synthetase (10fthf), mitochondrial | 4 L-glutamate(1-) + 4 ATP(4-) + 10-Formyltetrahydrofolate → 4 proton + 4 ADP(3-) + 4 hydrogenphosphate + 10-formyltetrahydrofolate-[Glu](5) | mitochondrion | - | 100689022 | -
FPGS8m: folylpolyglutamate synthetase (10fthf), mitochondrial | L-glutamate(1-) + ATP(4-) + 10-formyltetrahydrofolate-[Glu](5) → proton + ADP(3-) + hydrogenphosphate + 10-formyltetrahydrofolate-[Glu](6) | mitochondrion | - | 100689022 | -
FPGS9m: folylpolyglutamate synthetase (10fthf), mitochondrial | L-glutamate(1-) + ATP(4-) + 10-formyltetrahydrofolate-[Glu](6) → proton + ADP(3-) + hydrogenphosphate + 10-formyltetrahydrofolate-[Glu](7) | mitochondrion | - | 100689022 | -
MTHFDm: methylenetetrahydrofolate dehydrogenase (NADP), mitochondrial | NADP(-3) + 5,10-Methylenetetrahydrofolate ⇌ NADPH(-4) + 5,10-Methenyltetrahydrofolate | mitochondrion | 1.5.1.5 | (100767336) or (100770086) | -
r0522: S-Aminomethyldihydrolipoylprotein:(6S)-tetrahydrofolate aminomethyltransferase (ammonia-forming) One carbon pool by folate EC:2.1.2.10 | H2O + 5,10-Methenyltetrahydrofolate → proton + 5-formyltetrahydrofolate(2-) | mitochondrion | - | - | -
r0523: 5-Formyltetrahydrofolate cyclo-ligase (ADP-forming) One carbon pool by folate EC:6.3.3.2 | ATP(4-) + 5-formyltetrahydrofolate(2-) → ADP(3-) + hydrogenphosphate + 5,10-Methenyltetrahydrofolate | mitochondrion | - | - | -
r0226: 5,6,7,8-Tetrahydrofolate:NADP+ oxidoreductase One carbon pool by folate / Folate biosynthesis EC:1.5.1.3 | proton + NADPH(-4) + 7,8-Dihydrofolate → NADP(-3) + 5,6,7,8-Tetrahydrofolate | mitochondrion | - | - | -
FTHFLm: formate-tetrahydrofolate ligase, mitochondrial | ATP(4-) + 5,6,7,8-Tetrahydrofolate + Formate → ADP(3-) + hydrogenphosphate + 10-Formyltetrahydrofolate | mitochondrion | - | 100767336 | -
FPGSm: folylpolyglutamate synthetase, mitochondrial | 4 L-glutamate(1-) + 4 ATP(4-) + 5,6,7,8-Tetrahydrofolate → 4 proton + 4 ADP(3-) + 4 hydrogenphosphate + pentaglutamyl folate (THF) | mitochondrion | - | 100689022 | -
FPGS2m: folylpolyglutamate synthetase, mitochondrial | L-glutamate(1-) + ATP(4-) + pentaglutamyl folate (THF) → proton + ADP(3-) + hydrogenphosphate + hexaglutamyl folate (THF) | mitochondrion | - | 100689022 | -
FPGS3m: folylpolyglutamate synthetase, mitochondrial | L-glutamate(1-) + ATP(4-) + hexaglutamyl folate (THF) → proton + ADP(3-) + hydrogenphosphate + heptaglutamyl folate (THF) | mitochondrion | - | 100689022 | -
r0514: Dihydrofolate:NADP+ oxidoreductase One carbon pool by folate / Folate biosynthesis EC:1.5.1.3 | NADPH(-4) + Folate → NADP(-3) + 7,8-Dihydrofolate | mitochondrion | 1.5.1.3 | - | -
FPGS4m: folylpolyglutamate synthetase (DHF), mitochondrial | 4 L-glutamate(1-) + 4 ATP(4-) + 7,8-Dihydrofolate → 4 proton + 4 ADP(3-) + 4 hydrogenphosphate + pentaglutamyl folate (DHF) | mitochondrion | - | 100689022 | -
FPGS5m: folylpolyglutamate synthetase (DHF), mitochondrial | L-glutamate(1-) + ATP(4-) + pentaglutamyl folate (DHF) → proton + ADP(3-) + hydrogenphosphate + hexaglutamyl folate (DHF) | mitochondrion | - | 100689022 | -
FPGS6m: folylpolyglutamate synthetase (DHF), mitochondrial | L-glutamate(1-) + ATP(4-) + hexaglutamyl folate (DHF) → proton + ADP(3-) + hydrogenphosphate + heptaglutamyl folate (DHF) | mitochondrion | - | 100689022 | -
FTCD: formimidoyltransferase cyclodeaminase | 2 proton + 5-Formiminotetrahydrofolate → Ammonium + 5,10-Methenyltetrahydrofolate | cytosol | 4.3.1.4 | 100754097 | -

Genes: 100758328, 100751581, 100763862, 100770086, 100767336, 100760811, 100689028, 100689022, 100754097, 100774930